Gut microbiome atlas model msp_0481: Phenylalanine metabolism
Organism: Ruminococcus sp. CAG:579 (metagenomic species pangenome msp_0481)
6 reactions.
The model file names no subsystems; reactions are grouped by the subsystem or pathway that their identifiers have in BiGG, VMH, KEGG or MetaCyc, so a group may be only a fragment of its pathway.

1. acetaldehyde:NAD+ oxidoreductase (CoA-acetylating) (rxn00171), EC 1.2.1.10
   NAD + CoA + Acetaldehyde → NADH + Acetyl-CoA + H+  (cytosol)

2. L-Phenylalanine:2-oxoglutarate aminotransferase (rxn00493), EC 2.6.1.1, 2.6.1.1, 2.6.1.9, 2.6.1.5, 2.6.1.57, 2.6.1.58, 2.6.1.9
   2-Oxoglutarate + L-Phenylalanine ⇌ L-Glutamate + Phenylpyruvate  (cytosol)

3. 4-hydroxy-2-oxopentanoate pyruvate-lyase (rxn00540), EC 4.1.3.39
   Pyruvate + Acetaldehyde ⇌ 4-Hydroxy-2-oxovalerate  (cytosol)

4. Phenylglyoxylate:NAD+ oxidoreductase (rxn01772), EC 1.2.1.58
   NAD + CoA + Benzoylformate → NADH + CO2 + Benzoyl-CoA  (cytosol)

5. Phenylacetate:CoA ligase (rxn01842), EC 6.2.1.30
   ATP + CoA + PACT → PPi + AMP + Phenylacetyl-CoA  (cytosol)

6. (3S)-3-hydroxyacyl-CoA hydro-lyase (rxn04751), EC 4.2.1.17
   H2O + 5-Carboxy-2-pentenoyl-CoA → (3S)-3-Hydroxyadipyl-CoA  (cytosol)